Citrate cycle (TCA cycle) in Streptococcus dysgalactiae subsp. equisimilis AC-2713
Subsystem of Path2Models BMID000000142589, a genome-scale metabolic model of Streptococcus dysgalactiae subsp. equisimilis AC-2713. It holds 15 reactions and 13 genes.
The model assigns no subsystems; reactions are grouped by the KEGG pathway of their KEGG reaction, so a group may be only a fragment of its pathway. Arrows are two-way because the pipeline did not curate directions.

1. pyruvate:thiamin diphosphate acetaldehydetransferase (decarboxylating), EC 1.2.4.1, 2.2.1.6, 4.1.1.1
   H(+) + H(+) + pyruvate + Thiamine diphosphate <-> CO(2) + 2-Hydroxyethyl-ThPP  (intracellular)
   Genes: SDSE_1225 or SDSE_1226 or SDSE_1222 or SDSE_1224
   KEGG R00014

2. R03270, EC 1.2.4.1
   H(+) + [Dihydrolipoyllysine-residue acetyltransferase] S-acetyldihydrolipoyllysine + Thiamine diphosphate <-> 2-Hydroxyethyl-ThPP + Enzyme N6-(lipoyl)lysine  (intracellular)
   Genes: SDSE_1225 or SDSE_1226 or SDSE_1222 or SDSE_1224
   KEGG R03270

3. enzyme N6-(dihydrolipoyl)lysine:NAD+ oxidoreductase, EC 1.8.1.4
   H(+) + NADH(2-) + Enzyme N6-(lipoyl)lysine <-> dihydrolipoylprotein + NAD(+)  (intracellular)
   Genes: SDSE_1222 or SDSE_1224 or SDSE_1225 or SDSE_1226
   KEGG R07618

4. acetyl-CoA:enzyme N6-(dihydrolipoyl)lysine S-acetyltransferase, EC 2.3.1.12
   dihydrolipoylprotein + acetyl-CoA(4-) <-> CoA + [Dihydrolipoyllysine-residue acetyltransferase] S-acetyldihydrolipoyllysine  (intracellular)
   Genes: SDSE_1224 or SDSE_1222 or SDSE_1225 or SDSE_1226
   KEGG R02569

5. succinyl-CoA:enzyme N6-(dihydrolipoyl)lysine S-succinyltransferase, EC 2.3.1.61
   dihydrolipoylprotein + succinyl-CoA(5-) <-> CoA + [Dihydrolipoyllysine-residue succinyltransferase] S-succinyldihydrolipoyllysine  (intracellular)
   Genes: SDSE_1222
   KEGG R02570

6. R03316, EC 1.2.4.2
   [Dihydrolipoyllysine-residue succinyltransferase] S-succinyldihydrolipoyllysine + Thiamine diphosphate <-> 3-Carboxy-1-hydroxypropyl-ThPP + Enzyme N6-(lipoyl)lysine  (intracellular)
   Genes: SDSE_1222
   KEGG R03316

7. R00621, EC 1.2.4.2
   2 H(+) + 2-oxoglutarate + Thiamine diphosphate <-> CO(2) + 3-Carboxy-1-hydroxypropyl-ThPP  (intracellular)
   Genes: SDSE_1222
   KEGG R00621

8. pyruvate:ferredoxin 2-oxidoreductase (CoA-acetylating), EC 1.2.7.-, 1.2.7.1
   H(+) + CO(2) + reduced ferredoxin + acetyl-CoA(4-) <-> CoA + oxidized ferredoxin + pyruvate  (intracellular)
   Genes: SDSE_0178 or SDSE_1222 or SDSE_1224 or SDSE_1225 or SDSE_1226 or SDSE_1982
   KEGG R01196

9. 2-oxoglutarate:ferredoxin oxidoreductase (decarboxylating), EC 1.2.7.3
   2 H(+) + CO(2) + 2 reduced ferredoxin + succinyl-CoA(5-) <-> CoA + 2 oxidized ferredoxin + 2-oxoglutarate  (intracellular)
   Genes: SDSE_1222
   KEGG R01197

10. Pyruvate:carbon-dioxide ligase (ADP-forming), EC 6.4.1.1
   pyruvate + ATP + bicarbonate <-> H(+) + oxaloacetate + ADP + phosphate  (intracellular)
   Genes: SDSE_1011 or SDSE_1018 or SDSE_1028
   KEGG R00344

11. ATP:oxaloacetate carboxy-lyase (transphosphorylating;phosphoenolpyruvate-forming), EC 4.1.1.49
   CO(2) + ADP + phosphoenolpyruvate <-> ATP + oxaloacetate  (intracellular)
   Genes: SDSE_0658
   KEGG R00341

12. GTP:oxaloacetate carboxy-lyase (adding GTP;phosphoenolpyruvate-forming), EC 4.1.1.32
   H(+) + oxaloacetate + GTP <-> CO(2) + GDP(2-) + phosphoenolpyruvate  (intracellular)
   Genes: SDSE_0658
   KEGG R00431

13. ITP:oxaloacetate carboxy-lyase (adding ITP; phosphoenolpyruvate-forming), EC 4.1.1.32, 4.1.1.49
   H(+) + CO(2) + phosphoenolpyruvate + IDP <-> ITP(3-) + oxaloacetate  (intracellular)
   Genes: SDSE_0658
   KEGG R00726

14. acetyl-CoA:oxaloacetate C-acetyltransferase (thioester-hydrolysing), EC 2.3.3.1, 2.3.3.3, 4.1.3.7
   H2O + acetyl-CoA(4-) + oxaloacetate <-> H(+) + CoA + citrate  (intracellular)
   Genes: SDSE_1014 or SDSE_1015 or SDSE_1016
   KEGG R00351

15. acetyl-CoA:oxaloacetate C-acetyltransferase [(pro-S)-carboxymethyl-forming, ADP-phosphorylating], EC 2.3.3.8, 4.1.3.6
   CoA + citrate + ATP <-> acetyl-CoA(4-) + oxaloacetate + ADP + phosphate  (intracellular)
   Genes: SDSE_1014 or SDSE_1015 or SDSE_1016
   KEGG R00352